Organism: Homo sapiens
Category: Metabolite Pathway / Metabolic

## Description
A triglyceride (TG, triacylglycerol, TAG, or triacylglyceride) is an ester derived from glycerol and three fatty acids. Triglycerides are the main constituents of body fat in humans and other animals, as well as vegetable fat. They are also present in the blood to enable the bidirectional transference of adipose fat and blood glucose from the liver, and are a major component of human skin oils. (Wikipedia) De novo biosynthesis of triglycerides is also known as the phosphatidic acid pathway, and it is mainly associated with the liver and adipose tissue. All membrane-localized enzymes are coloured dark green in the image. First, dihydroxyacetone phosphate (or glycerone phosphate) from glycolysis is used by the cytosolic enzyme glycerol-3-phosphate dehydrogenase [NAD(+)] to synthesize sn-glycerol 3-phosphate. Second, the mitochondrial outer membrane enzyme glycerol-3-phosphate acyltransferase esterifies an acyl-group to the sn-1 position of sn-glycerol 3-phosphate to form 1-acyl-sn-glycerol 3-phosphate (lysophosphatidic acid or LPA). The next three steps are localized to the endoplasmic reticulum membrane. The enzyme 1-acyl-sn-glycerol-3-phosphate acyltransferase converts LPA into phosphatidic acid (1,2-diacyl-sn-glycerol 3-phosphate) by esterifying an acyl-group to the sn-2 position of the glycerol backbone. Next, magnesium-dependent phosphatidate phosphatase catalyzes the conversion of phosphatidic acid into diacylglycerol. Last, the enzyme diacylglycerol O-acyltransferase synthesizes triacylglycerol from diacylglycerol and a fatty acyl-CoA.

## Reactions and transport
1. NADH + Dihydroxyacetone phosphate + Hydrogen Ion => NAD + Glycerol 3-phosphate; catalyst: Glycerol-3-phosphate dehydrogenase [NAD(+)], cytoplasmic (GPD1)
2. Anteisoheneicosanoyl-CoA + Glycerol 3-phosphate => Coenzyme A + LPA(a-21:0/0:0); catalyst: Glycerol-3-phosphate acyltransferase 1, mitochondrial (GPAM)
3. Docosanoyl-CoA + LPA(a-21:0/0:0) => Coenzyme A + PA(a-21:0/22:0); catalyst: 1-acyl-sn-glycerol-3-phosphate acyltransferase alpha (AGPAT1)
4. Water + PA(a-21:0/22:0) => DG(a-21:0/22:0/0:0) + Phosphate; catalyst: Phosphatidate phosphatase LPIN1 (LPIN1)
5. Isooctadecanoyl-CoA + DG(a-21:0/22:0/0:0) => Coenzyme A + TG(a-21:0/22:0/i-18:0); catalyst: Diacylglycerol O-acyltransferase 1 (DGAT1)

## Linked pathways
Glycolysis via Dihydroxyacetone phosphate

## Proteins
Glycerol-3-phosphate acyltransferase 1, mitochondrial (GPAM, Q9HCL2); Glycerol-3-phosphate dehydrogenase [NAD(+)], cytoplasmic (GPD1, P21695); 1-acyl-sn-glycerol-3-phosphate acyltransferase alpha (AGPAT1, Q99943); Diacylglycerol O-acyltransferase 1 (DGAT1, O75907); Phosphatidate phosphatase LPIN1 (LPIN1, Q14693)

## Metabolites
Anteisoheneicosanoyl-CoA; Coenzyme A; DG(a-21:0/22:0/0:0); Dihydroxyacetone phosphate; Docosanoyl-CoA; Glycerol 3-phosphate; Hydrogen Ion; Isooctadecanoyl-CoA; LPA(a-21:0/0:0); NAD; NADH; PA(a-21:0/22:0); Phosphate; TG(a-21:0/22:0/i-18:0); Water

## References
PMID 18238778, PMID 21873652, PMID 16214399, PMID 8944226, PMID 24549054, PMID 7772607, PMID 14702039, PMID 17974005

Pathway: De Novo Triacylglycerol Biosynthesis TG(a-21:0/22:0/i-18:0) (SMP0038207, PW039111)